One subsystem of 1316411.3 (emmamglass/PATHGENN), a genome-scale metabolic model of Streptococcus sp. HSISS2: 6 reactions and 10 genes.
The model file names no subsystems; reactions are grouped by the subsystem or pathway that their identifiers have in BiGG, VMH, KEGG or MetaCyc, so a group may be only a fragment of its pathway.
The model names genes by KEGG entries, such as bph:Bphy_7446. These are probably homologs, not this organism's own genes.

1. 4-Nitrophenylphosphatase, EC 3.1.3.1, 3.1.3.2, 3.1.3.41
   4-Nitrophenyl phosphate + H2O <-> PNP + Phosphate  (cytosol)
   Genes: bph:Bphy_7446 or stf:Ssal_01330

2. Acylamide aminohydrolase, EC 3.5.1.4
   Benzamide + H2O -> Benzoate + NH3  (cytosol)
   Genes: lagg:B0E33_10030 or fbt:D770_25305 or seqi:A6J79_08240 or vei:Veis_0353

3. vanillin:NAD oxidoreductase, EC 1.2.1.67
   Vanillin + H2O + NAD <-> Vanillate + NADH + 2 H+  (cytosol)
   Genes: phr:C6569_00880 or pstg:E8M01_18255

4. Benzoyl phosphate phosphohydrolase, EC 3.6.1.7
   Benzoyl phosphate + H2O -> Phosphate + H+ + Benzoate  (cytosol)
   Genes: ssr:SALIVB_0266

5. (S)-2-Hydroxy-2-Phenylacetate:Acceptor 2-Oxidoreductase, EC 1.1.99.31
   (S)-Mandelate + FMN <-> Benzoylformate + FMNH2  (cytosol)
   Genes: bhm:D558_0941

6. rxn03882, EC 6.4.1.-
   Phenylphosphate + H2O + CO2 -> Phosphate + H+ + 4-Hydroxybenzoate  (cytosol)

Genes: bph:Bphy_7446, stf:Ssal_01330, lagg:B0E33_10030, fbt:D770_25305, seqi:A6J79_08240, vei:Veis_0353, phr:C6569_00880, pstg:E8M01_18255, ssr:SALIVB_0266, bhm:D558_0941

Subsystem: Aminobenzoate degradation